1415775.6 (emmamglass/Bacterial_Pathogens_GENRE_Database): Fatty acid biosynthesis
Organism: Clostridium baratii str. Sullivan
38 reactions and 18 genes.
The model file names no subsystems; reactions are grouped by the subsystem or pathway that their identifiers have in BiGG, VMH, KEGG or MetaCyc, so a group may be only a fragment of its pathway.
The model names genes by KEGG entries, such as cbv:U729_2532. These are probably homologs, not this organism's own genes.

1. (3R)-3-Hydroxypalmitoyl-[acyl-carrier-protein]:NADP+ oxidoreductase (rxn31257_c), EC 1.1.1.100, 2.3.1.85, 2.3.1.86
   R-3-hydroxypalmitoyl-acyl-carrierprotein- + NADP + 2 H+ <=> 3-oxohexadecanoyl-acp + NADPH  (cytosol)
   Genes: cbv:U729_2532 or bhd:BHYOB78_11455 or hli:HLI_20845 or cbv:U729_2934 or bha:BH2491 or dwd:DSCW_59060 or bcad:DBX24_08480

2. 3-oxoacyl-[acyl-carrier-protein] synthase (rxn31276_c), EC 2.3.1.179, 2.3.1.180, 2.3.1.41
   Myristoyl-ACP + Malonyl-acyl-carrierprotein- <=> CO2 + 3-oxohexadecanoyl-acp + ACP  (cytosol)
   Genes: cbv:U729_2533

3. Fatty-Acyl-Acp Hydrolase (N-C8:0) (rxn34727_c), EC 3.1.2.-, 3.1.2.14
   H2O + Octanoyl-ACP <=> octanoate + H+ + ACP  (cytosol)
   Genes: cbv:U729_1062 or cbv:U729_2178

4. Fatty-Acyl-Acp Hydrolase (N-C10:0) (rxn34719_c), EC 3.1.2.-, 3.1.2.14
   H2O + Decanoyl-ACP <=> Decanoate + H+ + ACP  (cytosol)
   Genes: cbv:U729_1062 or cbv:U729_2178

5. 3.1.2.21-RXN (rxn37968_c), EC 3.1.2.14
   H2O + Dodecanoyl-ACP <=> ddca + H+ + ACP  (cytosol)
   Genes: cbv:U729_1062 or cbv:U729_2178

6. FabD (rxn30156_c), EC 2.3.1.39, 2.3.1.85, 2.3.1.86
   H+ + Malonyl-CoA + ACP <=> Malonyl-acyl-carrierprotein- + CoA  (cytosol)
   Genes: cbv:U729_2531

7. 3-oxo-hexanoyl-[acyl-carrier protein] synthase (rxn38482_c), EC 2.3.1.179, 2.3.1.180, 2.3.1.41
   Butyryl-ACP + Malonyl-acyl-carrierprotein- <=> CO2 + 3-Oxohexanoyl-[acp] + ACP  (cytosol)
   Genes: cbv:U729_2533

8. 3-Hydroxyhexanoyl-[Acyl-Carrier Protein] Reductase (rxn38484_c), EC 1.1.1.100, 2.3.1.85, 2.3.1.86
   D-3-Hydroxyhexanoyl-[acp] + NADP <=> 3-Oxohexanoyl-[acp] + NADPH  (cytosol)
   Genes: cbv:U729_2532 or bhd:BHYOB78_11455 or hli:HLI_20845 or cbv:U729_2934 or bha:BH2491 or dwd:DSCW_59060 or bcad:DBX24_08480

9. 3-oxo-decanoyl-[acyl-carrier protein] synthase (rxn38486_c), EC 2.3.1.179, 2.3.1.180, 2.3.1.41
   Octanoyl-ACP + Malonyl-acyl-carrierprotein- <=> CO2 + 3-oxodecanoyl-acp + ACP  (cytosol)
   Genes: cbv:U729_2533

10. (3R)-3-Hydroxydecanoyl-[acyl-carrier-protein]:NADP+ oxidoreductase (rxn31255_c), EC 1.1.1.100, 2.3.1.85, 2.3.1.86
   (R)-3-Hydroxydecanoyl-[acyl-carrier protein] + NADP <=> 3-oxodecanoyl-acp + NADPH + H+  (cytosol)
   Genes: cbv:U729_2532 or bhd:BHYOB78_11455 or hli:HLI_20845 or cbv:U729_2934 or bha:BH2491 or dwd:DSCW_59060 or bcad:DBX24_08480

11. Beta-Ketoacyl-Acp Synthetase (rxn38490_c), EC 2.3.1.179, 2.3.1.180, 2.3.1.41
   Dodecanoyl-ACP + Malonyl-acyl-carrierprotein- <=> CO2 + 3-oxotetradecanoyl-acp + ACP  (cytosol)
   Genes: cbv:U729_2533

12. 3-Oxo-Meristoyl-[Acyl-Carrier Protein] Reductase (rxn38492_c), EC 1.1.1.100, 2.3.1.85, 2.3.1.86
   HMA + NADP <=> 3-oxotetradecanoyl-acp + NADPH  (cytosol)
   Genes: cbv:U729_2532 or bhd:BHYOB78_11455 or hli:HLI_20845 or cbv:U729_2934 or bha:BH2491 or dwd:DSCW_59060 or bcad:DBX24_08480

13. 3-oxo-octanoyl-[acyl-carrier protein] synthase (rxn38485_c), EC 2.3.1.179, 2.3.1.180, 2.3.1.41
   H+ + Hexanoyl-ACP + Malonyl-acyl-carrierprotein- <=> CO2 + 3-oxooctanoyl-acp + ACP  (cytosol)
   Genes: cbv:U729_2533

14. (3R)-3-Hydroxyoctanoyl-[acyl-carrier-protein]:NADP+ oxidoreductase (rxn31256_c), EC 1.1.1.100, 2.3.1.85, 2.3.1.86
   (R)-3-Hydroxyoctanoyl-[acyl-carrier protein] + NADP <=> 3-oxooctanoyl-acp + NADPH + H+  (cytosol)
   Genes: cbv:U729_2532 or bhd:BHYOB78_11455 or hli:HLI_20845 or cbv:U729_2934 or bha:BH2491 or dwd:DSCW_59060 or bcad:DBX24_08480

15. Acetoacetyl-[Acyl-Carrier Protein] Synthase (rxn37965_c), EC 2.3.1.179, 2.3.1.180, 2.3.1.41
   Acetyl-ACP + Malonyl-acyl-carrierprotein- <=> CO2 + Acetoacetyl-ACP + ACP  (cytosol)
   Genes: cbv:U729_2533

16. (3R)-3-Hydroxybutanoyl-[acyl-carrier protein]:NADP+ oxidoreductase (rxn31254_c), EC 1.1.1.100, 2.3.1.85, 2.3.1.86
   (R)-3-Hydroxybutanoyl-[acyl-carrier protein] + NADP <=> Acetoacetyl-ACP + NADPH  (cytosol)
   Genes: cbv:U729_2532 or bhd:BHYOB78_11455 or hli:HLI_20845 or cbv:U729_2934 or bha:BH2491 or dwd:DSCW_59060 or bcad:DBX24_08480

17. 3-oxo-dodecanoyl-[acyl-carrier protein] synthase (rxn38487_c), EC 2.3.1.179, 2.3.1.180, 2.3.1.41
   Decanoyl-ACP + Malonyl-acyl-carrierprotein- <=> CO2 + 3-oxododecanoyl-acp + ACP  (cytosol)
   Genes: cbv:U729_2533

18. 3-Oxo-Dodecanoyl-[Acyl-Carrier Protein] Reductase (rxn38489_c), EC 1.1.1.100, 2.3.1.85, 2.3.1.86
   D-3-Hydroxydodecanoyl-[acp] + NADP <=> 3-oxododecanoyl-acp + NADPH  (cytosol)
   Genes: cbv:U729_2532 or bhd:BHYOB78_11455 or hli:HLI_20845 or cbv:U729_2934 or bha:BH2491 or dwd:DSCW_59060 or bcad:DBX24_08480

19. 3-Oxoacyl-[Acyl-Carrier-Protein] Synthase Homolog (rxn30096_c), EC 2.3.1.-, 2.3.1.179, 2.3.1.41
   H+ + hexadecanoyl-acp + Malonyl-acyl-carrierprotein- <=> CO2 + ACP + 3-Oxostearoyl-[acp]  (cytosol)
   Genes: cbv:U729_2533

20. 3-oxoacyl-[acyl-carrier-protein] reductase (rxn30175_c), EC 1.1.1.100
   3-Oxostearoyl-[acp] + NADPH + H+ <=> 3-Hydroxystearoyl-[acp] + NADP  (cytosol)
   Genes: cbv:U729_2532 or bhd:BHYOB78_11455 or hli:HLI_20845 or cbv:U729_2934 or bha:BH2491 or dwd:DSCW_59060 or bcad:DBX24_08480

21. 3-Hydroxyacyl-Thioester Dehydratase (rxn30140_c), EC 4.2.1.-
   3-Hydroxystearoyl-[acp] <=> H2O + (2E)-Octadecenoyl-[acp]  (cytosol)
   Genes: cbv:U729_2535

22. Trans-Octadec-2-Enoyl-[Acyl-Carrier-Protein] Reductase (rxn25720_c), EC 1.3.1.-, 1.3.1.9
   Stearoyl-[acyl-carrier protein] + NAD <=> (2E)-Octadecenoyl-[acp] + NADH + H+  (cytosol)
   Genes: cbv:U729_2530

23. 2enoyl-acp reductase (c4:0) (rxn31253_c), EC 1.3.1.9, 2.3.1.86
   Butyryl-ACP + NAD <=> But-2-enoyl-[acyl-carrier protein] + NADH + 2 H+  (cytosol)
   Genes: cbv:U729_2530

24. Crotonoyl-[Acyl-Carrier-Protein] Hydratase (rxn31321_c), EC 4.2.1.58
   (R)-3-Hydroxybutanoyl-[acyl-carrier protein] <=> H2O + But-2-enoyl-[acyl-carrier protein]  (cytosol)
   Genes: cbv:U729_2535

25. C-acyltransferase(decarboxylating, oxoacyl- and enoyl-reducing) (rxn31275_c), EC 1.3.1.9, 2.3.1.86
   Myristoyl-ACP + NAD <=> (2E)-Tetradecenoyl-[acp] + NADH + 2 H+  (cytosol)
   Genes: cbv:U729_2530

26. Fatty-Acid Synthase (rxn31326_c), EC 2.3.1.85, 2.3.1.86, 4.2.1.59
   HMA <=> H2O + (2E)-Tetradecenoyl-[acp]  (cytosol)
   Genes: cbv:U729_2535

27. Trans Dodec-2-Enoyl-[Acp] Reductase (rxn25749_c), EC 1.3.1.9, 2.3.1.86
   Dodecanoyl-ACP + NAD <=> (2E)-Dodecenoyl-[acp] + NADH + 2 H+  (cytosol)
   Genes: cbv:U729_2530

28. Fatty-Acid Synthase (rxn31325_c), EC 2.3.1.85, 2.3.1.86, 4.2.1.58
   D-3-Hydroxydodecanoyl-[acp] <=> H2O + (2E)-Dodecenoyl-[acp]  (cytosol)
   Genes: cbv:U729_2535

29. 2enoyl-acp reductase (c16:0) (rxn31277_c), EC 1.3.1.9, 2.3.1.86
   hexadecanoyl-acp + NAD <=> (2E)-Hexadecenoyl-[acp] + NADH + H+  (cytosol)
   Genes: cbv:U729_2530

30. Fatty-Acid Synthase (rxn31327_c), EC 2.3.1.85, 2.3.1.86, 4.2.1.61
   2 H+ + R-3-hydroxypalmitoyl-acyl-carrierprotein- <=> H2O + (2E)-Hexadecenoyl-[acp]  (cytosol)
   Genes: cbv:U729_2535

31. Trans Oct-2-Enoyl-[Acp] Reductase (rxn25746_c), EC 1.3.1.9, 2.3.1.86
   Octanoyl-ACP + NAD <=> (2E)-Octenoyl-[acp] + NADH + H+  (cytosol)
   Genes: cbv:U729_2530

32. Fatty-Acid Synthase (rxn31323_c), EC 2.3.1.85, 2.3.1.86, 4.2.1.58
   (R)-3-Hydroxyoctanoyl-[acyl-carrier protein] <=> H2O + (2E)-Octenoyl-[acp]  (cytosol)
   Genes: cbv:U729_2535

33. 2enoyl-acp reductase (c10:0) (rxn31272_c), EC 1.3.1.9, 2.3.1.86
   Decanoyl-ACP + NAD <=> (2E)-Decenoyl-[acp] + NADH + 2 H+  (cytosol)
   Genes: cbv:U729_2530

34. Fatty-Acid Synthase (rxn31324_c), EC 2.3.1.85, 2.3.1.86, 4.2.1.58
   (R)-3-Hydroxydecanoyl-[acyl-carrier protein] <=> H2O + H+ + (2E)-Decenoyl-[acp]  (cytosol)
   Genes: cbv:U729_2535

35. Trans Hex-2-Enoyl-[Acp]-Reductase (rxn25745_c), EC 1.3.1.9, 2.3.1.86
   Hexanoyl-ACP + NAD <=> (2E)-Hexenoyl-[acp] + NADH + H+  (cytosol)
   Genes: cbv:U729_2530

36. Fatty-Acid Synthase (rxn31322_c), EC 2.3.1.85, 2.3.1.86, 4.2.1.58
   D-3-Hydroxyhexanoyl-[acp] <=> H2O + (2E)-Hexenoyl-[acp]  (cytosol)
   Genes: cbv:U729_2535

37. ACCOACr (rxn38011_c), EC 6.4.1.2
   H2CO3 + ATP + Acetyl-CoA => Malonyl-CoA + ADP + Phosphate + H+  (cytosol)
   Genes: cbv:U729_2537 or cbv:U729_2536 or cbv:U729_2534 or cbv:U729_2538

38. Acyl-Coenzyme A Ligase (rxn37337_c), EC 6.2.1.3
   Palmitate + ATP + CoA => Palmitoyl-CoA + PPi + AMP + H+  (cytosol)
   Genes: bgm:CAL15_20670